HOT1A3_carveme_annotations_gapfill_model_SEED_model (wosnat/HOT1A3-model): Glutathione metabolism
Organism: an organism or community that the file does not name
8 reactions and 17 genes.
The model file names no subsystems; reactions are grouped by the subsystem or pathway that their identifiers have in BiGG, VMH, KEGG or MetaCyc, so a group may be only a fragment of its pathway.

reaction | equation | compartment | EC | gene rule | PMID
rxn00198_c0: Isocitrate:NADP+ oxidoreductase (decarboxylating) | NADP + Isocitrate <-> NADPH + CO2 + 2-Oxoglutarate | cytosol_0 | 1.1.1.42 | ACZ81_RS04740 or ACZ81_RS09200 | -
rxn00351_c0: gamma-L-Glutamyl-L-cysteine:glycine ligase (ADP-forming) | ATP + Glycine + gamma-Glutamylcysteine -> ADP + Phosphate + GSH + H+ | cytosol_0 | 6.3.2.3 | ACZ81_RS14915 | -
rxn01404_c0: gamma-L-Glutamyl-L-cysteinyl-glycine:spermidine amidase | H2O + Glutathionylspermidine <-> GSH + Spermidine | cytosol_0 | 3.5.1.-, 3.5.1.78 | ACZ81_RS13640 | -
rxn00350_c0: glutathione gamma glutamylaminopeptidase | H2O + GSH <-> L-Glutamate + Cys-Gly | cytosol_0 | 2.3.2.2, 3.4.19.13 | ACZ81_RS11015 or ACZ81_RS02395 | -
rxn00646_c0: L-Glutamate:L-cysteine gamma-ligase (ADP-forming) | ATP + L-Glutamate + L-Cysteine -> ADP + Phosphate + H+ + gamma-Glutamylcysteine | cytosol_0 | 6.3.2.2 | ACZ81_RS05835 | -
rxn00650_c0: L cysteinylglycine dipeptidase | H2O + Cys-Gly <-> Glycine + L-Cysteine | cytosol_0 | 3.4.11.1, 3.4.11.2, 3.4.11.23 | ACZ81_RS10220 or ACZ81_RS11945 or ACZ81_RS15925 or ACZ81_RS17795 or ACZ81_RS04825 or ACZ81_RS14525 or ACZ81_RS13535 or ACZ81_RS15625 | -
rxn00086_c0: glutathione:NADP+ oxidoreductase | NADP + 2 GSH <-> NADPH + H+ + Oxidized glutathione | cytosol_0 | 1.6.4.2, 1.8.1.7 | ACZ81_RS17550 or ACZ81_RS02145 | -
rxn01403_c0: gamma-L-Glutamyl-L-cysteinyl-glycine:spermidine ligase (ADP-forming) | ATP + GSH + Spermidine -> ADP + Phosphate + H+ + Glutathionylspermidine | cytosol_0 | 6.3.1.8, 6.3.1.9 | ACZ81_RS13640 | -